Pathway: Metabolic pathways - Anas acuta (northern pintail) (part 5 of 11)
KEGG pathway aacu01100
Organism: Anas acuta (northern pintail) (Eukaryotes > Animals > Birds > Anseriformes)
Genes are placed on KEGG's reference pathway by orthology. The organism may not use every step.
Only part of this genome's gene assignments is listed here.

Adenine ribonucleotide degradation, AMP => Urate (module M00958, partly present)
6) Hypoxanthine <=> Xanthine. Hypoxanthine + NAD+ + H2O <=> Xanthine + NADH + H+ (R01768, EC 1.17.1.4). Catalysed by xanthine dehydrogenase/oxidase: XDH (137853496). Alternatively: Hypoxanthine + Oxygen + H2O <=> Xanthine + Hydrogen peroxide (R01769, EC 1.17.3.2). Catalysed by xanthine dehydrogenase/oxidase: XDH.
7) Xanthine <=> Urate. Xanthine + NAD+ + H2O <=> Urate + NADH + H+ (R02103, EC 1.17.1.4). Catalysed by xanthine dehydrogenase/oxidase: XDH. Alternatively: Xanthine + H2O + Oxygen <=> Urate + Hydrogen peroxide (R02107, EC 1.17.3.2). Catalysed by xanthine dehydrogenase/oxidase: XDH.

De novo purine biosynthesis, PRPP + glutamine => IMP (module M00048, partly present)
1) 5-Phospho-alpha-D-ribose 1-diphosphate + L-Glutamine <=> 5-Phosphoribosylamine. 5-Phosphoribosylamine + Diphosphate + L-Glutamate <=> L-Glutamine + 5-Phospho-alpha-D-ribose 1-diphosphate + H2O (R01072, EC 2.4.2.14). Catalysed by amidophosphoribosyltransferase: PPAT (137855810).
2) 5-Phosphoribosylamine <=> 5'-Phosphoribosylglycinamide. ATP + 5-Phosphoribosylamine + Glycine <=> ADP + Orthophosphate + 5'-Phosphoribosylglycinamide (R04144, EC 6.3.4.13). Catalysed by phosphoribosylamine--glycine ligase / phosphoribosylglycinamide formyltransferase / phosphoribosylformylglycinamidine cyclo-ligase: 137859617, GART (137859625).
3) 5'-Phosphoribosylglycinamide <=> 5'-Phosphoribosyl-N-formylglycinamide. 10-Formyltetrahydrofolate + 5'-Phosphoribosylglycinamide <=> Tetrahydrofolate + 5'-Phosphoribosyl-N-formylglycinamide (R04325, EC 2.1.2.2). Catalysed by phosphoribosylamine--glycine ligase / phosphoribosylglycinamide formyltransferase / phosphoribosylformylglycinamidine cyclo-ligase: 137859617, GART.
4) 5'-Phosphoribosyl-N-formylglycinamide <=> 2-(Formamido)-N1-(5'-phosphoribosyl)acetamidine. Reaction R04463.
5) 2-(Formamido)-N1-(5'-phosphoribosyl)acetamidine <=> Aminoimidazole ribotide. ATP + 2-(Formamido)-N1-(5'-phosphoribosyl)acetamidine <=> ADP + Orthophosphate + Aminoimidazole ribotide (R04208, EC 6.3.3.1). Catalysed by phosphoribosylamine--glycine ligase / phosphoribosylglycinamide formyltransferase / phosphoribosylformylglycinamidine cyclo-ligase: 137859617, GART.
6) Aminoimidazole ribotide <=> 5-Carboxyamino-1-(5-phospho-D-ribosyl)imidazole. Reaction R07404.
7) 5-Carboxyamino-1-(5-phospho-D-ribosyl)imidazole <=> 1-(5-Phospho-D-ribosyl)-5-amino-4-imidazolecarboxylate. Reaction R07405.
8) 1-(5-Phospho-D-ribosyl)-5-amino-4-imidazolecarboxylate <=> 1-(5'-Phosphoribosyl)-5-amino-4-(N-succinocarboxamide)-imidazole. Reaction R04591.
9) 1-(5'-Phosphoribosyl)-5-amino-4-(N-succinocarboxamide)-imidazole <=> 1-(5'-Phosphoribosyl)-5-amino-4-imidazolecarboxamide. 1-(5'-Phosphoribosyl)-5-amino-4-(N-succinocarboxamide)-imidazole <=> Fumarate + 1-(5'-Phosphoribosyl)-5-amino-4-imidazolecarboxamide (R04559, EC 4.3.2.2). Catalysed by adenylosuccinate lyase: ADSL.
10) 1-(5'-Phosphoribosyl)-5-amino-4-imidazolecarboxamide <=> 1-(5'-Phosphoribosyl)-5-formamido-4-imidazolecarboxamide. 10-Formyltetrahydrofolate + 1-(5'-Phosphoribosyl)-5-amino-4-imidazolecarboxamide <=> Tetrahydrofolate + 1-(5'-Phosphoribosyl)-5-formamido-4-imidazolecarboxamide (R04560, EC 2.1.2.3). Catalysed by phosphoribosylaminoimidazolecarboxamide formyltransferase / IMP cyclohydrolase: ATIC (137858485).
11) 1-(5'-Phosphoribosyl)-5-formamido-4-imidazolecarboxamide <=> IMP. IMP + H2O <=> 1-(5'-Phosphoribosyl)-5-formamido-4-imidazolecarboxamide (R01127, EC 3.5.4.10). Catalysed by phosphoribosylaminoimidazolecarboxamide formyltransferase / IMP cyclohydrolase: ATIC.

Methionine salvage pathway (module M00034, partly present)
1) L-Methionine <=> S-Adenosyl-L-methionine. Orthophosphate + Diphosphate + S-Adenosyl-L-methionine <=> ATP + L-Methionine + H2O (R00177, EC 2.5.1.6). Catalysed by S-adenosylmethionine synthetase: MAT2A (137845306), 137847911, MAT1A (137859167), MAT2B (137864186).
2) S-Adenosyl-L-methionine <=> S-Adenosylmethioninamine. S-Adenosyl-L-methionine + H+ <=> S-Adenosylmethioninamine + CO2 (R00178, EC 4.1.1.50). Catalysed by S-adenosylmethionine decarboxylase: AMD1 (137854385).
3) S-Adenosylmethioninamine <=> 5'-Methylthioadenosine. Reaction R01920.
4) 5'-Methylthioadenosine <=> 5-Methylthio-D-ribose. Reaction R01401.
5) 5-Methylthio-D-ribose <=> S-Methyl-5-thio-D-ribose 1-phosphate. Reaction R04143.
Alternative to steps 4-5: 5'-Methylthioadenosine <=> S-Methyl-5-thio-D-ribose 1-phosphate. 5'-Methylthioadenosine + Orthophosphate <=> Adenine + S-Methyl-5-thio-D-ribose 1-phosphate (R01402, EC 2.4.2.28). Catalysed by 5'-methylthioadenosine phosphorylase: MTAP (137847943).
6) S-Methyl-5-thio-D-ribose 1-phosphate <=> S-Methyl-5-thio-D-ribulose 1-phosphate. Reaction R04420.
7) S-Methyl-5-thio-D-ribulose 1-phosphate <=> 2,3-Diketo-5-methylthiopentyl-1-phosphate. S-Methyl-5-thio-D-ribulose 1-phosphate <=> 2,3-Diketo-5-methylthiopentyl-1-phosphate + H2O (R07392, EC 4.2.1.109). Catalysed by methylthioribulose-1-phosphate dehydratase: APIP (137857742).
8) 2,3-Diketo-5-methylthiopentyl-1-phosphate <=> 2-Hydroxy-3-keto-5-methylthiopentenyl-1-phosphate. Reaction R07393.
9) 2-Hydroxy-3-keto-5-methylthiopentenyl-1-phosphate <=> 1,2-Dihydroxy-5-(methylthio)pent-1-en-3-one. Reaction R07394.
Alternative to steps 8-9: 2,3-Diketo-5-methylthiopentyl-1-phosphate <=> 1,2-Dihydroxy-5-(methylthio)pent-1-en-3-one. 2,3-Diketo-5-methylthiopentyl-1-phosphate + H2O <=> 1,2-Dihydroxy-5-(methylthio)pent-1-en-3-one + Orthophosphate (R07395, EC 3.1.3.77). Catalysed by enolase-phosphatase E1: ENOPH1 (137855896).
10) 1,2-Dihydroxy-5-(methylthio)pent-1-en-3-one <=> 4-Methylthio-2-oxobutanoic acid. 1,2-Dihydroxy-5-(methylthio)pent-1-en-3-one + Oxygen <=> 4-Methylthio-2-oxobutanoic acid + Formate (R07364, EC 1.13.11.54). Catalysed by 1,2-dihydroxy-3-keto-5-methylthiopentene dioxygenase: ADI1 (137854710).
11) 4-Methylthio-2-oxobutanoic acid <=> L-Methionine. 4-Methylthio-2-oxobutanoic acid + L-Glutamate <=> L-Methionine + 2-Oxoglutarate (R07396, EC 2.6.1.5). Catalysed by tyrosine aminotransferase: TAT (137861806).

De novo pyrimidine biosynthesis, glutamine (+ PRPP) => UMP (module M00051, partly present)
1) L-Glutamine <=> Carbamoyl phosphate. 2 ATP + L-Glutamine + HCO3- + H2O <=> 2 ADP + Orthophosphate + L-Glutamate + Carbamoyl phosphate (R00575, EC 6.3.5.5). Catalysed by carbamoyl-phosphate synthase / aspartate carbamoyltransferase / dihydroorotase: CAD (137855044).
2) Carbamoyl phosphate <=> N-Carbamoyl-L-aspartate. Carbamoyl phosphate + L-Aspartate <=> Orthophosphate + N-Carbamoyl-L-aspartate (R01397, EC 2.1.3.2). Catalysed by carbamoyl-phosphate synthase / aspartate carbamoyltransferase / dihydroorotase: CAD.
3) N-Carbamoyl-L-aspartate <=> (S)-Dihydroorotate. (S)-Dihydroorotate + H2O <=> N-Carbamoyl-L-aspartate (R01993, EC 3.5.2.3). Catalysed by carbamoyl-phosphate synthase / aspartate carbamoyltransferase / dihydroorotase: CAD.
4) (S)-Dihydroorotate <=> Orotate. (S)-Dihydroorotate + Quinone <=> Orotate + Hydroquinone (R01868, EC 1.3.5.2). Catalysed by dihydroorotate dehydrogenase: DHODH (137861810).
5) Orotate + 5-Phospho-alpha-D-ribose 1-diphosphate <=> Orotidine 5'-phosphate. Orotidine 5'-phosphate + Diphosphate <=> Orotate + 5-Phospho-alpha-D-ribose 1-diphosphate (R01870, EC 2.4.2.10). Catalysed by uridine monophosphate synthetase: UMPS (137858992).
6) Orotidine 5'-phosphate <=> UMP. Orotidine 5'-phosphate <=> UMP + CO2 (R00965, EC 4.1.1.23). Catalysed by uridine monophosphate synthetase: UMPS.

Malonate semialdehyde pathway, propanoyl-CoA => acetyl-CoA (module M00013, partly present)
1) Propanoyl-CoA <=> Propenoyl-CoA. Electron-transferring flavoprotein + Propanoyl-CoA <=> Reduced electron-transferring flavoprotein + Propenoyl-CoA (R04432, EC 1.3.8.1). Catalysed by butyryl-CoA dehydrogenase: ACADS. Alternatively: Propanoyl-CoA + Oxygen <=> Propenoyl-CoA + Hydrogen peroxide (R12356, EC 1.3.3.6). Catalysed by acyl-CoA oxidase: ACOX1, ACOX3.
2) Propenoyl-CoA <=> 3-Hydroxypropionyl-CoA. 3-Hydroxypropionyl-CoA <=> Propenoyl-CoA + H2O (R03045, EC 4.2.1.17). Catalysed by enoyl-CoA hydratase: ECHS1; enoyl-CoA hydratase / 3-hydroxyacyl-CoA dehydrogenase / 3,2-trans-enoyl-CoA isomerase: EHHADH; enoyl-CoA hydratase / long-chain 3-hydroxyacyl-CoA dehydrogenase: HADHA.
3) 3-Hydroxypropionyl-CoA <=> 3-Hydroxypropanoate. 3-Hydroxypropanoate + CoA <=> 3-Hydroxypropionyl-CoA + H2O (R03158, EC 3.1.2.4). Catalysed by 3-hydroxyisobutyryl-CoA hydrolase: HIBCH (137858568).
4) 3-Hydroxypropanoate <=> 3-Oxopropanoate. Reaction R01608.
5) 3-Oxopropanoate <=> Acetyl-CoA. 3-Oxopropanoate + CoA + NAD+ <=> Acetyl-CoA + CO2 + NADH + H+ (R00705, EC 1.2.1.18, 1.2.1.27). Catalysed by malonate-semialdehyde dehydrogenase (acetylating) / methylmalonate-semialdehyde dehydrogenase: ALDH6A1 (137857124). Alternatively: 3-Oxopropanoate + CoA + NADP+ <=> Acetyl-CoA + CO2 + NADPH + H+ (R00706, EC 1.2.1.18). Catalysed by malonate-semialdehyde dehydrogenase (acetylating) / methylmalonate-semialdehyde dehydrogenase: ALDH6A1.

Heme biosynthesis, bacteria, glutamyl-tRNA => coproporphyrin III => heme (module M00926, partly present)
1) L-Glutamyl-tRNA(Glu) <=> (S)-4-Amino-5-oxopentanoate. Reaction R04109.
2) (S)-4-Amino-5-oxopentanoate <=> 5-Aminolevulinate. Reaction R02272.
3) 5-Aminolevulinate <=> Porphobilinogen. Reaction R00036 (ALAD), as in step 2 of module M00868.
4) Porphobilinogen <=> Hydroxymethylbilane. Reaction R00084 (HMBS), as in step 3 of module M00868.
5) Hydroxymethylbilane <=> Uroporphyrinogen III. Reaction R03165 (UROS), as in step 4 of module M00868.
6) Uroporphyrinogen III <=> Coproporphyrinogen III. Reaction R03197 (UROD), as in step 5 of module M00868.
7) Coproporphyrinogen III <=> Coproporphyrin III. Coproporphyrinogen III + 3 Oxygen <=> Coproporphyrin III + 3 Hydrogen peroxide (R04178, EC 1.3.3.15). Catalysed by protoporphyrinogen/coproporphyrinogen III oxidase: PPOX.
8) Coproporphyrin III <=> Fe-coproporphyrin III. Fe-coproporphyrin III + 2 H+ <=> Coproporphyrin III + Fe2+ (R11329, EC 4.99.1.9). Catalysed by protoporphyrin/coproporphyrin ferrochelatase: FECH.
9) Fe-coproporphyrin III <=> Heme. Reaction R11522.

Tyrosine degradation, tyrosine => homogentisate (module M00044, partly present)
1) L-Tyrosine <=> 3-(4-Hydroxyphenyl)pyruvate. L-Tyrosine + 2-Oxoglutarate <=> 3-(4-Hydroxyphenyl)pyruvate + L-Glutamate (R00734, EC 2.6.1.1, 2.6.1.5). Catalysed by tyrosine aminotransferase: TAT; aspartate aminotransferase, cytoplasmic: GOT1 (137859287); aspartate aminotransferase, mitochondrial: GOT2 (137861754). Alternatively: L-Tyrosine + H2O + Oxygen <=> 3-(4-Hydroxyphenyl)pyruvate + Ammonia + Hydrogen peroxide (R00729, EC 1.4.3.2). Catalysed by L-amino-acid oxidase: IL4I1 (137846211).
2) 3-(4-Hydroxyphenyl)pyruvate <=> Homogentisate. Reaction R02521.
3) Homogentisate <=> 4-Maleylacetoacetate. Homogentisate + Oxygen <=> 4-Maleylacetoacetate (R02519, EC 1.13.11.5). Catalysed by homogentisate 1,2-dioxygenase: HGD (137864302).
4) 4-Maleylacetoacetate <=> 4-Fumarylacetoacetate (R03181, EC 5.2.1.2). Catalysed by maleylacetoacetate isomerase: GSTZ1 (137857059).
5) 4-Fumarylacetoacetate <=> Acetoacetate + Fumarate. Acetoacetate + Fumarate <=> 4-Fumarylacetoacetate + H2O (R01364, EC 3.7.1.2). Catalysed by fumarylacetoacetase: FAH (137863337).

NAD biosynthesis, tryptophan => quinolinate => NAD (module M00912, partly present)
1) L-Tryptophan <=> L-Formylkynurenine. Reaction R00678 (TDO2, IDO2), as in step 1 of module M00038.
2) L-Formylkynurenine <=> L-Kynurenine. Reaction R01959.
3) L-Kynurenine <=> 3-Hydroxy-L-kynurenine. Reaction R01960.
4) 3-Hydroxy-L-kynurenine <=> 3-Hydroxyanthranilate. Reaction R02668 (KYNU), as in step 4 of module M00038.
5) 3-Hydroxyanthranilate <=> 2-Amino-3-carboxymuconate semialdehyde. Reaction R02665 (HAAO), as in step 5 of module M00038.
6) 2-Amino-3-carboxymuconate semialdehyde <=> Quinolinate. Quinolinate + H2O <=> 2-Amino-3-carboxymuconate semialdehyde (R04293). Non-enzymatic.
7) Quinolinate <=> Nicotinate D-ribonucleotide. Reaction R03348.
8) Nicotinate D-ribonucleotide <=> Deamino-NAD+. ATP + Nicotinate D-ribonucleotide <=> Diphosphate + Deamino-NAD+ (R03005, EC 2.7.7.1, 2.7.7.18). Catalysed by nicotinamide mononucleotide adenylyltransferase: NMNAT1 (137843556), NMNAT2 (137860303), NMNAT3 (137861063).
9) Deamino-NAD+ <=> NAD+. ATP + Deamino-NAD+ + L-Glutamine + H2O <=> AMP + Diphosphate + NAD+ + L-Glutamate (R00257, EC 6.3.5.1). Catalysed by NAD+ synthase (glutamine-hydrolysing): NADSYN1 (137857706).

C19-Steroid hormone biosynthesis (androgen backdoor pathway), pregnenolone => androsterone => dihydrotestosterone (module M00977, partly present)
1) Pregnenolone <=> 17alpha-Hydroxypregnenolone. Reaction R03783 (CYP17A1), as in step 1 of module M00976.
2) 17alpha-Hydroxypregnenolone <=> 17alpha-Hydroxyprogesterone. 17alpha-Hydroxypregnenolone + NAD+ <=> 17alpha-Hydroxyprogesterone + NADH + H+ (R03327, EC 1.1.1.145, 5.3.3.1). Catalysed by 3beta-hydroxy-Delta5-steroid dehydrogenase / steroid Delta-isomerase: 137864607.
3) 17alpha-Hydroxyprogesterone <=> 5alpha-Pregnan-17alpha-ol-3,20-dione. 5alpha-Pregnan-17alpha-ol-3,20-dione + NADP+ <=> 17alpha-Hydroxyprogesterone + NADPH + H+ (R13215, EC 1.3.1.22). Catalysed by 3-oxo-5-alpha-steroid 4-dehydrogenase 1: SRD5A1.
4) 5alpha-Pregnan-17alpha-ol-3,20-dione <=> 5alpha-Pregnane-3alpha,17alpha-diol-20-one. Reaction R13216 or R13217.
5) 5alpha-Pregnane-3alpha,17alpha-diol-20-one <=> Androsterone. 5alpha-Pregnane-3alpha,17alpha-diol-20-one + [Reduced NADPH---hemoprotein reductase] + Oxygen <=> Androsterone + Acetate + [Oxidized NADPH---hemoprotein reductase] + H2O (R13218, EC 1.14.14.32). Catalysed by steroid 17alpha-monooxygenase / 17alpha-hydroxyprogesterone deacetylase: CYP17A1.
6) Androsterone <=> Androstan-3alpha,17beta-diol. Reaction R13039 or R13219.
7) Androstan-3alpha,17beta-diol <=> Dihydrotestosterone. Androstan-3alpha,17beta-diol + NAD+ <=> Dihydrotestosterone + NADH + H+ (R04330, EC 1.1.1.-). Catalysed by 11-cis-retinol dehydrogenase / 3alpha-hydroxysteroid dehydrogenase: RDH5 (137846002).

Urea cycle (module M00029, partly present)
1) Ammonia <=> Carbamoyl phosphate. 2 ATP + Ammonia + CO2 + H2O <=> 2 ADP + Orthophosphate + Carbamoyl phosphate (R00149, EC 6.3.4.16). Catalysed by carbamoyl-phosphate synthase (ammonia): CPS1 (137858512).
2) Carbamoyl phosphate + L-Ornithine <=> L-Citrulline. Carbamoyl phosphate + L-Ornithine <=> Orthophosphate + L-Citrulline (R01398, EC 2.1.3.3). Catalysed by ornithine carbamoyltransferase: OTC (137858525).
3) L-Citrulline + L-Aspartate <=> N-(L-Arginino)succinate. ATP + L-Citrulline + L-Aspartate <=> AMP + Diphosphate + N-(L-Arginino)succinate (R01954, EC 6.3.4.5). Catalysed by argininosuccinate synthase: ASS1 (137842640).
4) N-(L-Arginino)succinate <=> L-Arginine + Fumarate. Reaction R01086.
5) L-Arginine <=> L-Ornithine + Urea. Reaction R00551 (ARG2), as in step 1 of module M00134.

Inositol phosphate metabolism, Ins(1,3,4,5)P4 => Ins(1,3,4)P3 => myo-inositol (module M00131, partly present)
1) 1D-myo-Inositol 1,3,4,5-tetrakisphosphate <=> 1D-myo-Inositol 1,3,4-trisphosphate. 1D-myo-Inositol 1,3,4,5-tetrakisphosphate + H2O <=> 1D-myo-Inositol 1,3,4-trisphosphate + Orthophosphate (R03430, EC 3.1.3.56). Catalysed by inositol polyphosphate 5-phosphatase INPP5J/K: INPP5J (137841255), INPP5K (137842408).
2) 1D-myo-Inositol 1,3,4-trisphosphate <=> D-myo-Inositol 3,4-bisphosphate. 1D-myo-Inositol 1,3,4-trisphosphate + H2O <=> D-myo-Inositol 3,4-bisphosphate + Orthophosphate (R03427, EC 3.1.3.57). Catalysed by inositol polyphosphate 1-phosphatase: INPP1 (137845992).
3) D-myo-Inositol 3,4-bisphosphate <=> 1D-myo-Inositol 3-phosphate. D-myo-Inositol 3,4-bisphosphate + H2O <=> 1D-myo-Inositol 3-phosphate + Orthophosphate (R04372, EC 3.1.3.66). Catalysed by inositol polyphosphate-4-phosphatase: INPP4B (137856016), INPP4A (137856034).
4) 1D-myo-Inositol 3-phosphate <=> myo-Inositol. 1D-myo-Inositol 3-phosphate + H2O <=> myo-Inositol + Orthophosphate (R01187, EC 3.1.3.25). Catalysed by myo-inositol-1(or 4)-monophosphatase: IMPA2 (137850994), IMPA1 (137851239).

Deoxyribonucleotide biosynthesis, ADP/GDP/CDP/UDP => dATP/dGTP/dCTP/dUTP (module M00053, partly present)
1) ADP <=> dADP. dADP + Thioredoxin disulfide + H2O <=> Thioredoxin + ADP (R02017, EC 1.17.4.1). Catalysed by ribonucleoside-diphosphate reductase subunit M1: RRM1; ribonucleoside-diphosphate reductase subunit M2: RRM2B, RRM2.
2) dADP <=> dATP. Reaction R01137.
3) New starting compound: GDP <=> dGDP. dGDP + Thioredoxin disulfide + H2O <=> GDP + Thioredoxin (R02019, EC 1.17.4.1). Catalysed by ribonucleoside-diphosphate reductase subunit M1: RRM1; ribonucleoside-diphosphate reductase subunit M2: RRM2B, RRM2.
4) dGDP <=> dGTP. Reaction R01857.
5) New starting compound: CDP <=> dCDP. dCDP + Thioredoxin disulfide + H2O <=> Thioredoxin + CDP (R02024, EC 1.17.4.1). Catalysed by ribonucleoside-diphosphate reductase subunit M1: RRM1; ribonucleoside-diphosphate reductase subunit M2: RRM2B, RRM2.
6) dCDP <=> dCTP. Reaction R02326.
7) New starting compound: UDP <=> dUDP. Reaction R02018 (RRM1, RRM2B, RRM2), as in step 1 of module M00938.
8) dUDP <=> dUTP. Reaction R02331.

O-glycan biosynthesis, mucin type core (module M00056, partly present)
1) [Protein]-L-serine + UDP-N-acetyl-D-galactosamine <=> Tn antigen. Reaction R05907.
2) Tn antigen <=> Thomsen-Friedenreich antigen. UDP-D-galactose + Tn antigen <=> UDP + Thomsen-Friedenreich antigen (R05908, EC 2.4.1.122). Catalysed by glycoprotein-N-acetylgalactosamine 3-beta-galactosyltransferase: C1GALT1 (137852362).
3) Thomsen-Friedenreich antigen <=> (Gal)1 (GalNAc)1 (GlcNAc)1 (Ser/Thr)1. UDP-N-acetyl-D-glucosamine + Thomsen-Friedenreich antigen <=> UDP + G00025 (R05912, EC 2.4.1.102). Catalysed by beta-1,3-galactosyl-O-glycosyl-glycoprotein beta-1,6-N-acetylglucosaminyltransferase: GCNT1 (137848103); N-acetylglucosaminyltransferase 3, mucin type: GCNT3 (137863303); beta-1,6-N-acetylglucosaminyltransferase 4: GCNT4 (137848135).
4) From the product of step 1: Tn antigen <=> (GalNAc)1 (GlcNAc)1 (Ser/Thr)1. Reaction R05909.
5) (GalNAc)1 (GlcNAc)1 (Ser/Thr)1 <=> (GalNAc)1 (GlcNAc)2 (Ser/Thr)1. UDP-N-acetyl-D-glucosamine + G00028 <=> UDP + G00029 (R05915, EC 2.4.1.148). Catalysed by N-acetylglucosaminyltransferase 3, mucin type: GCNT3.
6) From the product of step 1: Tn antigen <=> (GalNAc)1 (GlcNAc)1 (Ser/Thr)1. UDP-N-acetyl-D-glucosamine + Tn antigen <=> UDP + G00031 (R05910, EC 2.4.1.102). Catalysed by beta-1,3-galactosyl-O-glycosyl-glycoprotein beta-1,6-N-acetylglucosaminyltransferase: GCNT1.

Lipoic acid biosynthesis, plants and bacteria, octanoyl-ACP => dihydrolipoyl-E2/H (module M00881, partly present)
1) Octanoyl-[acp] <=> [Lipoyl-carrier protein E2]-N6-octanoyl-L-lysine. Octanoyl-[acp] + Lipoyl-carrier protein E2 <=> [Lipoyl-carrier protein E2]-N6-octanoyl-L-lysine + Acyl-carrier protein (R12427, EC 2.3.1.181). Catalysed by lipoyltransferase 1: LIPT1.
2) [Lipoyl-carrier protein E2]-N6-octanoyl-L-lysine <=> Enzyme N6-(dihydrolipoyl)lysine. [Lipoyl-carrier protein E2]-N6-octanoyl-L-lysine + [Fe-S] cluster scaffold protein carrying a [4Fe-4S]2+ cluster + 2 S-Adenosyl-L-methionine + 2 Reduced [2Fe-2S] ferredoxin + 8 H+ <=> Enzyme N6-(dihydrolipoyl)lysine + [Fe-S] cluster scaffold protein + 2 Hydrogen sulfide + 4 Fe2+ + 2 L-Methionine + 2 5'-Deoxyadenosine + 2 Oxidized [2Fe-2S] ferredoxin (R12423, EC 2.8.1.8). Catalysed by lipoyl synthase: LIAS.
3) From the substrate of step 1: Octanoyl-[acp] <=> [Glycine cleavage system H]-N6-octanoyl-L-lysine. Reaction R12428 (LIPT2), as in step 1 of module M00883.
4) [Glycine cleavage system H]-N6-octanoyl-L-lysine <=> Dihydrolipoylprotein. Reaction R12424 (LIAS), as in step 2 of module M00883.

Betaine degradation, bacteria, betaine => pyruvate (module M00975, partly present)
1) Betaine <=> N,N-Dimethylglycine. Reaction R13016.
2) N,N-Dimethylglycine <=> Sarcosine. Reaction R01565 (DMGDH), as in step 2 of module M00974.
3) Sarcosine <=> Glycine. Sarcosine + H2O + Oxygen <=> Glycine + Formaldehyde + Hydrogen peroxide (R00610, EC 1.5.3.1). Catalysed by sarcosine oxidase / L-pipecolate oxidase: PIPOX (137841997).
4) Glycine <=> L-Serine. Reaction R00945 (SHMT2, SHMT1), as in step 6 of module M00532.
5) L-Serine <=> Pyruvate. L-Serine <=> Pyruvate + Ammonia (R00220, EC 4.3.1.17, 4.3.1.19). Catalysed by threonine dehydratase: 137859456; L-serine/L-threonine ammonia-lyase: SDSL (137841177).

Guanine ribonucleotide degradation, GMP => Urate (module M00959, partly present)
1) GMP <=> Guanosine. GMP + H2O <=> Guanosine + Orthophosphate (R01227, EC 3.1.3.5). Catalysed by 5'-nucleotidase: NT5C1A, 137845166, NT5C1B, 137857212, NT5C2, NT5M; 5'-nucleotidase: NT5E.
2) Guanosine <=> Guanine. Reaction R02147.
3) Guanine <=> Xanthine. Guanine + H2O <=> Xanthine + Ammonia (R01676, EC 3.5.4.3). Catalysed by guanine deaminase: GDA (137848650).
4) Xanthine <=> Urate. Reaction R02103 (XDH), as in step 7 of module M00958. Alternatively: Reaction R02107 (XDH), as in step 7 of module M00958.

Methionine degradation (module M00035, partly present)
1) L-Methionine <=> S-Adenosyl-L-methionine. Reaction R00177 (MAT2A, 137847911, MAT1A, MAT2B), as in step 1 of module M00034.
2) S-Adenosyl-L-methionine <=> S-Adenosyl-L-homocysteine. S-Adenosyl-L-methionine + DNA cytosine <=> S-Adenosyl-L-homocysteine + 5-Methylcytosine in DNA (R04858, EC 2.1.1.37). Catalysed by DNA (cytosine-5)-methyltransferase 1: DNMT1 (137846510); DNA (cytosine-5)-methyltransferase 3: DNMT3A (137855037).
3) S-Adenosyl-L-homocysteine <=> L-Homocysteine. S-Adenosyl-L-homocysteine + H2O <=> Adenosine + L-Homocysteine (R00192, EC 3.13.2.1). Catalysed by adenosylhomocysteinase: AHCYL1 (137843861), AHCYL2 (137849986), AHCY (137865293).
4) L-Serine + L-Homocysteine <=> L-Cystathionine. Reaction R01290.

Pyrimidine ribonucleotide biosynthesis, UMP => UDP/UTP,CDP/CTP (module M00052, partly present)
1) UMP <=> UDP. ATP + UMP <=> ADP + UDP (R00158, EC 2.7.4.14). Catalysed by UMP-CMP kinase: CMPK1 (137860175).
2) UDP <=> UTP. Reaction R00156.
3) UTP <=> CTP. ATP + UTP + Ammonia <=> ADP + Orthophosphate + CTP (R00571, EC 6.3.4.2). Catalysed by CTP synthase: CTPS1 (137843009), CTPS2 (137857387). Alternatively: ATP + UTP + L-Glutamine + H2O <=> ADP + Orthophosphate + CTP + L-Glutamate (R00573, EC 6.3.4.2). Catalysed by CTP synthase: CTPS1, CTPS2.
4) CTP <=> CDP. Reaction R00570.

Histidine degradation, histidine => N-formiminoglutamate => glutamate (module M00045, partly present)
1) L-Histidine <=> Urocanate. L-Histidine <=> Urocanate + Ammonia (R01168, EC 4.3.1.3). Catalysed by histidine ammonia-lyase: HAL (137849155).
2) Urocanate <=> 4-Imidazolone-5-propanoate. 4-Imidazolone-5-propanoate <=> Urocanate + H2O (R02914, EC 4.2.1.49). Catalysed by urocanate hydratase: UROC1 (137862270).
3) 4-Imidazolone-5-propanoate <=> N-Formimino-L-glutamate. 4-Imidazolone-5-propanoate + H2O <=> N-Formimino-L-glutamate (R02288, EC 3.5.2.7). Catalysed by imidazolonepropionase: AMDHD1 (137849164).
4) N-Formimino-L-glutamate <=> N-Formyl-L-glutamate. Reaction R02286.
5) N-Formyl-L-glutamate <=> L-Glutamate. Reaction R00525.

Glycine cleavage system (module M00621, partly present)
1) Glycine + Lipoylprotein <=> [Protein]-S8-aminomethyldihydrolipoyllysine + CO2. Reaction R03425.
2) [Protein]-S8-aminomethyldihydrolipoyllysine + Tetrahydrofolate <=> Dihydrolipoylprotein + 5,10-Methylenetetrahydrofolate + Ammonia (R04125, EC 2.1.2.10). Catalysed by glycine cleavage system T protein (aminomethyltransferase): AMT.
3) Dihydrolipoylprotein <=> Lipoylprotein. Dihydrolipoylprotein + NAD+ <=> Lipoylprotein + NADH + H+ (R03815, EC 1.8.1.4). Catalysed by dihydrolipoyl dehydrogenase: DLD.
4) From the substrate of step 2: Glycine + Tetrahydrofolate <=> Ammonia + 5,10-Methylenetetrahydrofolate. Reaction R01221 (DLD, AMT, GCSH), as in step 10 of module M00532.

N-glycan precursor trimming (module M00073, partly present)
1) (Glc)3 (GlcNAc)2 (Man)9 (Asn)1 <=> (Glc)2 (GlcNAc)2 (Man)9 (Asn)1. H2O + G00009 <=> beta-D-Glucose + G00171 (R05979, EC 3.2.1.106). Catalysed by mannosyl-oligosaccharide glucosidase: MOGS (137855342).
2) (Glc)2 (GlcNAc)2 (Man)9 (Asn)1 <=> (Glc)1 (GlcNAc)2 (Man)9 (Asn)1. Reaction R05980.
3) (Glc)1 (GlcNAc)2 (Man)9 (Asn)1 <=> (GlcNAc)2 (Man)9 (Asn)1. Reaction R05981.
4) (GlcNAc)2 (Man)9 (Asn)1 <=> (GlcNAc)2 (Man)8 (Asn)1. H2O + G00011 <=> D-Mannose + G10694 (R06722, EC 3.2.1.209). Catalysed by endoplasmic reticulum Man9GlcNAc2 1,2-alpha-mannosidase: MAN1B1 (137842611).
5) (GlcNAc)2 (Man)8 (Asn)1 <=> (GlcNAc)2 (Man)5 (Asn)1. G10694 + 3 H2O <=> G00012 + 3 D-Mannose (R12479, EC 3.2.1.113). Catalysed by mannosyl-oligosaccharide alpha-1,2-mannosidase: MAN1C1 (137842931), MAN1A1 (137854315), MAN1A2 (137864628).

Proline metabolism (module M00972, partly present)
1) L-Ornithine <=> L-Glutamate 5-semialdehyde. L-Ornithine + 2-Oxoglutarate <=> L-Glutamate 5-semialdehyde + L-Glutamate (R00667, EC 2.6.1.13). Catalysed by ornithine--oxo-acid transaminase: OAT (137859717).
2) L-Glutamate 5-semialdehyde <=> (S)-1-Pyrroline-5-carboxylate. L-Glutamate 5-semialdehyde <=> (S)-1-Pyrroline-5-carboxylate + H2O (R03314). Non-enzymatic.
3) (S)-1-Pyrroline-5-carboxylate <=> L-Proline. L-Proline + NAD+ <=> (S)-1-Pyrroline-5-carboxylate + NADH + H+ (R01248, EC 1.5.1.2). Catalysed by pyrroline-5-carboxylate reductase: PYCR1, PYCR3. Alternatively: Reaction R01251 (PYCR1, PYCR3), as in step 4 of module M00015.
4) L-Proline <=> (S)-1-Pyrroline-5-carboxylate. Reaction R01253.

C21-Steroid hormone biosynthesis, progesterone => corticosterone/aldosterone (module M00108, partly present)
1) Progesterone <=> 11-Deoxycorticosterone. Progesterone + [Reduced NADPH---hemoprotein reductase] + Oxygen <=> 11-Deoxycorticosterone + [Oxidized NADPH---hemoprotein reductase] + H2O (R02213, EC 1.14.14.16). Catalysed by steroid 21-monooxygenase: CYP21A2.
2) 11-Deoxycorticosterone <=> Corticosterone. 11-Deoxycorticosterone + 2 Reduced ferredoxin + Oxygen + 2 H+ <=> Corticosterone + 2 Oxidized ferredoxin + H2O (R03851, EC 1.14.15.4). Catalysed by steroid 11beta-monooxygenase: 137849090.
3) Corticosterone <=> 18-Hydroxycorticosterone. Reaction R03262.
4) 18-Hydroxycorticosterone <=> Aldosterone. Reaction R03263.

Glycosaminoglycan biosynthesis, linkage tetrasaccharide (module M00057, partly present)
1) [Protein]-L-serine <=> (Xyl)1 (Ser)1. UDP-D-xylose + [Protein]-L-serine <=> UDP + G00154 (R05925, EC 2.4.2.26). Catalysed by protein xylosyltransferase: XYLT2 (137841687), XYLT1 (137865129).
2) (Xyl)1 (Ser)1 <=> (Gal)1 (Xyl)1 (Ser)1. UDP-D-galactose + G00154 <=> UDP + G00155 (R05926, EC 2.4.1.133). Catalysed by xylosylprotein 4-beta-galactosyltransferase: B4GALT7 (137864330).
3) (Gal)1 (Xyl)1 (Ser)1 <=> (Gal)2 (Xyl)1 (Ser)1. Reaction R05927.
4) (Gal)2 (Xyl)1 (Ser)1 <=> (Gal)2 (GlcA)1 (Xyl)1 (Ser)1. Reaction R05928.

Conjugated bile acid biosynthesis, cholate => taurocholate/glycocholate (module M00106, partly present)
1) Cholic acid <=> Choloyl-CoA. Reaction R02794.
2) Choloyl-CoA <=> Taurocholate. Choloyl-CoA + Taurine <=> CoA + Taurocholate (R03720, EC 2.3.1.65). Catalysed by bile acid-CoA:amino acid N-acyltransferase: 137858050.
3) From the product of step 1: Choloyl-CoA <=> Glycocholate. Choloyl-CoA + Glycine <=> CoA + Glycocholate (R03718, EC 2.3.1.65). Catalysed by bile acid-CoA:amino acid N-acyltransferase: 137858050.

Propanoyl-CoA metabolism, propanoyl-CoA => succinyl-CoA (module M00741, partly present)
1) Propanoyl-CoA <=> (S)-Methylmalonyl-CoA. ATP + Propanoyl-CoA + HCO3- <=> ADP + Orthophosphate + (S)-Methylmalonyl-CoA (R01859, EC 6.4.1.3). Catalysed by propionyl-CoA carboxylase alpha subunit: PCCA (137854366); propionyl-CoA carboxylase beta subunit: PCCB (137861411).
2) (S)-Methylmalonyl-CoA <=> (R)-Methylmalonyl-CoA. Reaction R02765.
3) (R)-Methylmalonyl-CoA <=> Succinyl-CoA (R00833, EC 5.4.99.2). Catalysed by methylmalonyl-CoA mutase: MMUT (137854850).

Further reactions
Delta7-Avenasterol <=> 5-Dehydroavenasterol. Delta7-Avenasterol + 2 Ferrocytochrome b5 + Oxygen + 2 H+ <=> 5-Dehydroavenasterol + 2 Ferricytochrome b5 + 2 H2O (R07486, EC 1.14.19.20). Catalysed by Delta7-sterol 5-desaturase: SC5D.
5-Dehydroavenasterol <=> Isofucosterol (R07487, EC 1.3.1.21). Catalysed by 7-dehydrocholesterol reductase: DHCR7.
Isofucosterol <=> beta-Sitosterol. Isofucosterol + NADPH + H+ <=> beta-Sitosterol + NADP+ (R07488, EC 1.3.1.-). Catalysed by Delta24-sterol reductase: DHCR24.
Episterol <=> 5-Dehydroepisterol. Episterol + 2 Ferrocytochrome b5 + Oxygen + 2 H+ <=> 5-Dehydroepisterol + 2 Ferricytochrome b5 + 2 H2O (R07491, EC 1.14.19.20). Catalysed by Delta7-sterol 5-desaturase: SC5D.
5-Dehydroepisterol <=> 24-Methylenecholesterol (R07492, EC 1.3.1.21). Catalysed by 7-dehydrocholesterol reductase: DHCR7.
24-Methylenecholesterol <=> Campesterol. 24-Methylenecholesterol + NADPH + H+ <=> Campesterol + NADP+ (R07493, EC 1.3.1.-). Catalysed by Delta24-sterol reductase: DHCR24.
(3S)-Citramalyl-CoA <=> Acetyl-CoA + Pyruvate (R00237, EC 4.1.3.25). Catalysed by (S)-citramalyl-CoA lyase: CLYBL (137854376).
OPC8-CoA <=> trans-2-Enoyl-OPC8-CoA. OPC8-CoA + FAD <=> trans-2-Enoyl-OPC8-CoA + FADH2 (R07888, EC 1.3.3.6). Catalysed by acyl-CoA oxidase: ACOX1, ACOX3.
3-Oxo-OPC8-CoA <=> OPC6-CoA. OPC6-CoA + Acetyl-CoA <=> CoA + 3-Oxo-OPC8-CoA (R07891, EC 2.3.1.16). Catalysed by acetyl-CoA acyltransferase 1: ACAA1.
OPC6-CoA <=> trans-2-Enoyl-OPC6-CoA. OPC6-CoA + FAD <=> trans-2-Enoyl-OPC6-CoA + FADH2 (R07892, EC 1.3.3.6). Catalysed by acyl-CoA oxidase: ACOX1, ACOX3.
3-Oxo-OPC6-CoA <=> OPC4-CoA. OPC4-CoA + Acetyl-CoA <=> CoA + 3-Oxo-OPC6-CoA (R07895, EC 2.3.1.16). Catalysed by acetyl-CoA acyltransferase 1: ACAA1.
OPC4-CoA <=> trans-2-Enoyl-OPC4-CoA. OPC4-CoA + FAD <=> trans-2-Enoyl-OPC4-CoA + FADH2 (R07896, EC 1.3.3.6). Catalysed by acyl-CoA oxidase: ACOX1, ACOX3.
3-Oxo-OPC4-CoA <=> (+)-7-Isojasmonic acid CoA. (+)-7-Isojasmonic acid CoA + Acetyl-CoA <=> CoA + 3-Oxo-OPC4-CoA (R07899, EC 2.3.1.16). Catalysed by acetyl-CoA acyltransferase 1: ACAA1.
Citrate <=> Acetyl-CoA. ATP + Citrate + CoA <=> ADP + Orthophosphate + Acetyl-CoA + Oxaloacetate (R00352, EC 2.3.3.8). Catalysed by ATP citrate (pro-S)-lyase: ACLY (137844268).
